Oleispira_sp_MAG_02_testmultiplegenomes (TheMEMOLab/SalmonMicrobialGenomeAtlas_SMGA): Glycerophospholipid metabolism (part 1 of 2)
Organism: an organism or community that the file does not name
126 reactions and 24 genes.

1. anteisopentadecanoyl-1-acylglycerol-3-phosphate O-acyltransferase (ACOAAGPATAI15)
   1-anteisopentadecanoyl-sn-glycerol 3-phosphate (12-methyl-tetradecanoyl, anteiso-C15) + fa4coa,Anteiso-C15:0 CoA Anteisopentadecanoyl-CoA -> CoA + H+ + 1,2-dianteisopentadecanoyl-sn-glycerol 3-phosphate (12-methyl-tetradecanoyl, anteiso-C15)  (cytosol)
   Genes: Oleispira_sp._MAG_02__testmultiplegenomes.RAST.CDS.277

2. anteisopentadecanoyl-phosphatidate cytidylyltransferase (DASYNAI15)
   CTP + H+ + 1,2-dianteisopentadecanoyl-sn-glycerol 3-phosphate (12-methyl-tetradecanoyl, anteiso-C15) -> CDP-1,2-dianteisopentadecanoylglycerol (12-methyl-tetradecanoyl, anteiso-C15) + Diphosphate  (cytosol)
   Genes: Oleispira_sp._MAG_02__testmultiplegenomes.RAST.CDS.2362

3. anteisopentadecanoyl-CDPdiacylglycerol-serine O-phosphatidyltransferase (PSSAAI15)
   CDP-1,2-dianteisopentadecanoylglycerol (12-methyl-tetradecanoyl, anteiso-C15) + L-serine -> CMP + H+ + Phosphatidylserine (12-methyl-tetradecanoyl, anteiso-C15)  (cytosol)
   Genes: Oleispira_sp._MAG_02__testmultiplegenomes.RAST.CDS.1367

4. anteisopentadecanoyl-phosphatidylserine decarboxylase (PSDAI15)
   H+ + Phosphatidylserine (12-methyl-tetradecanoyl, anteiso-C15) -> CO2 + Phosphatidylethanolamine (12-methyl-tetradecanoyl, anteiso-C15)  (cytosol)
   Genes: Oleispira_sp._MAG_02__testmultiplegenomes.RAST.CDS.1421

5. anteisoheptadecanoyl-1-acylglycerol-3-phosphate O-acyltransferase (ACOAAGPATAI17)
   1-anteisoheptadecanoyl-sn-glycerol 3-phosphate (14-methyl-hexadecanoyl, anteiso-C17) + fa12coa,Anteiso-C17:0 CoA Anteisoheptadecanoyl-CoA -> CoA + 1,2-dianteisoheptadecanoyl-sn-glycerol 3-phosphate (14-methyl-hexadecanoyl, anteiso-C17)  (cytosol)
   Genes: Oleispira_sp._MAG_02__testmultiplegenomes.RAST.CDS.277

6. anteisoheptadecanoyl-phosphatidate cytidylyltransferase (DASYNAI17)
   CTP + H+ + 1,2-dianteisoheptadecanoyl-sn-glycerol 3-phosphate (14-methyl-hexadecanoyl, anteiso-C17) -> CDP-1,2-dianteisoheptadecanoylglycerol (14-methyl-hexadecanoyl, anteiso-C17) + Diphosphate  (cytosol)
   Genes: Oleispira_sp._MAG_02__testmultiplegenomes.RAST.CDS.2362

7. anteisoheptadecanoyl-CDPdiacylglycerol-serine O-phosphatidyltransferase (PSSAAI17)
   CDP-1,2-dianteisoheptadecanoylglycerol (14-methyl-hexadecanoyl, anteiso-C17) + L-serine -> CMP + H+ + Phosphatidylserine (14-methyl-hexadecanoyl, anteiso-C17)  (cytosol)
   Genes: Oleispira_sp._MAG_02__testmultiplegenomes.RAST.CDS.1367

8. anteisoheptadecanoyl-phosphatidylserine decarboxylase (PSDAI17)
   H+ + Phosphatidylserine (14-methyl-hexadecanoyl, anteiso-C17) -> CO2 + Phosphatidylethanolamine (14-methyl-hexadecanoyl, anteiso-C17)  (cytosol)
   Genes: Oleispira_sp._MAG_02__testmultiplegenomes.RAST.CDS.1421

9. isotetradecanoyl-1-acylglycerol-3-phosphate O-acyltransferase (ACOAAGPATI14)
   1-isotetradecanoyl-sn-glycerol 3-phosphate (12-methyl-tridecanoyl, iso-C14) + fa1coa,Iso-C14:0 CoA Isotetradecanoyl-CoA -> CoA + H+ + 1,2-diisotetradecanoyl-sn-glycerol 3-phosphate (12-methyl-tridecanoyl, iso-C14)  (cytosol)
   Genes: Oleispira_sp._MAG_02__testmultiplegenomes.RAST.CDS.277

10. isotetradecanoyl-phosphatidate cytidylyltransferase (DASYNI14)
   CTP + H+ + 1,2-diisotetradecanoyl-sn-glycerol 3-phosphate (12-methyl-tridecanoyl, iso-C14) -> CDP-1,2-diisotetradecanoylglycerol (12-methyl-tridecanoyl, iso-C14) + Diphosphate  (cytosol)
   Genes: Oleispira_sp._MAG_02__testmultiplegenomes.RAST.CDS.2362

11. isotetradecanoyl-CDPdiacylglycerol-serine O-phosphatidyltransferase (PSSAI14)
   CDP-1,2-diisotetradecanoylglycerol (12-methyl-tridecanoyl, iso-C14) + L-serine -> CMP + H+ + Phosphatidylserine (12-methyl-tridecanoyl, iso-C14)  (cytosol)
   Genes: Oleispira_sp._MAG_02__testmultiplegenomes.RAST.CDS.1367

12. isotetradecanoyl-phosphatidylserine decarboxylase (PSDI14)
   H+ + Phosphatidylserine (12-methyl-tridecanoyl, iso-C14) -> CO2 + Phosphatidylethanolamine (12-methyl-tridecanoyl, iso-C14)  (cytosol)
   Genes: Oleispira_sp._MAG_02__testmultiplegenomes.RAST.CDS.1421

13. isopentadecanoyl-1-acylglycerol-3-phosphate O-acyltransferase (ACOAAGPATI15)
   1-isopentadecanoyl-sn-glycerol 3-phosphate (13-methyl-tetradecanoyl, iso-C15) + fa3coa,Iso-C15:0 CoA Isopentadecanoyl-CoA -> CoA + H+ + 1,2-diisopentadecanoyl-sn-glycerol 3-phosphate (13-methyl-tetradecanoyl, iso-C15)  (cytosol)
   Genes: Oleispira_sp._MAG_02__testmultiplegenomes.RAST.CDS.277

14. isopentadecanoyl-phosphatidate cytidylyltransferase (DASYNI15)
   CTP + H+ + 1,2-diisopentadecanoyl-sn-glycerol 3-phosphate (13-methyl-tetradecanoyl, iso-C15) -> CDP-1,2-diisopentadecanoylglycerol (13-methyl-tetradecanoyl, iso-C15) + Diphosphate  (cytosol)
   Genes: Oleispira_sp._MAG_02__testmultiplegenomes.RAST.CDS.2362

15. isopentadecanoyl-CDPdiacylglycerol-serine O-phosphatidyltransferase (PSSAI15)
   CDP-1,2-diisopentadecanoylglycerol (13-methyl-tetradecanoyl, iso-C15) + L-serine -> CMP + H+ + Phosphatidylserine (13-methyl-tetradecanoyl, iso-C15)  (cytosol)
   Genes: Oleispira_sp._MAG_02__testmultiplegenomes.RAST.CDS.1367

16. isopentadecanoyl-phosphatidylserine decarboxylase (PSDI15)
   H+ + Phosphatidylserine (13-methyl-tetradecanoyl, iso-C15) -> CO2 + Phosphatidylethanolamine (13-methyl-tetradecanoyl, iso-C15)  (cytosol)
   Genes: Oleispira_sp._MAG_02__testmultiplegenomes.RAST.CDS.1421

17. isohexadecanoyl-1-acylglycerol-3-phosphate O-acyltransferase (ACOAAGPATI16)
   1-isohexadecanoyl-sn-glycerol 3-phosphate (14-methyl-pentadecanoyl, iso-C16) + fa6coa,Iso-C16:0 CoA Isohexadecanoyl-CoA -> CoA + H+ + 1,2-diisohexadecanoyl-sn-glycerol 3-phosphate (14-methyl-pentadecanoyl, iso-C16)  (cytosol)
   Genes: Oleispira_sp._MAG_02__testmultiplegenomes.RAST.CDS.277

18. isohexadecanoyl-phosphatidate cytidylyltransferase (DASYNI16)
   CTP + H+ + 1,2-diisohexadecanoyl-sn-glycerol 3-phosphate (14-methyl-pentadecanoyl, iso-C16) -> CDP-1,2-diisohexadecanoylglycerol (14-methyl-pentadecanoyl, iso-C16) + Diphosphate  (cytosol)
   Genes: Oleispira_sp._MAG_02__testmultiplegenomes.RAST.CDS.2362

19. isohexadecanoyl-CDPdiacylglycerol-serine O-phosphatidyltransferase (PSSAI16)
   CDP-1,2-diisohexadecanoylglycerol (14-methyl-pentadecanoyl, iso-C16) + L-serine -> CMP + H+ + Phosphatidylserine (14-methyl-pentadecanoyl, iso-C16)  (cytosol)
   Genes: Oleispira_sp._MAG_02__testmultiplegenomes.RAST.CDS.1367

20. isohexadecanoyl-phosphatidylserine decarboxylase (PSDI16)
   H+ + Phosphatidylserine (14-methyl-pentadecanoyl, iso-C16) -> CO2 + Phosphatidylethanolamine (14-methyl-pentadecanoyl, iso-C16)  (cytosol)
   Genes: Oleispira_sp._MAG_02__testmultiplegenomes.RAST.CDS.1421

21. isoheptadecanoyl-1-acylglycerol-3-phosphate O-acyltransferase (ACOAAGPATI17)
   1-isoheptadecanoyl-sn-glycerol 3-phosphate (15-methyl-hexadecanoyl, iso-C17) + fa11coa, Iso-C17:0 CoA Isoheptadecanoyl-CoA -> CoA + 1,2-diisoheptadecanoyl-sn-glycerol 3-phosphate (15-methyl-hexadecanoyl, iso-C17)  (cytosol)
   Genes: Oleispira_sp._MAG_02__testmultiplegenomes.RAST.CDS.277

22. isoheptadecanoyl-phosphatidate cytidylyltransferase (DASYNI17)
   CTP + H+ + 1,2-diisoheptadecanoyl-sn-glycerol 3-phosphate (15-methyl-hexadecanoyl, iso-C17) -> CDP-1,2-diisoheptadecanoylglycerol (15-methyl-hexadecanoyl, iso-C17) + Diphosphate  (cytosol)
   Genes: Oleispira_sp._MAG_02__testmultiplegenomes.RAST.CDS.2362

23. isoheptadecanoyl-CDPdiacylglycerol-serine O-phosphatidyltransferase (PSSAI17)
   CDP-1,2-diisoheptadecanoylglycerol (15-methyl-hexadecanoyl, iso-C17) + L-serine -> CMP + H+ + Phosphatidylserine (15-methyl-hexadecanoyl, iso-C17)  (cytosol)
   Genes: Oleispira_sp._MAG_02__testmultiplegenomes.RAST.CDS.1367

24. isoheptadecanoyl-phosphatidylserine decarboxylase (PSDI17)
   H+ + Phosphatidylserine (15-methyl-hexadecanoyl, iso-C17) -> CO2 + Phosphatidylethanolamine (15-methyl-hexadecanoyl, iso-C17)  (cytosol)
   Genes: Oleispira_sp._MAG_02__testmultiplegenomes.RAST.CDS.1421

25. 1-tetradecanoyl-sn-glycerol 3-phosphate O-acyltransferase (n-C14:0) (AGPAT140), EC 2.3.1.51
   1-tetradecanoyl-sn-glycerol 3-phosphate + Myristoyl-ACP (n-C14:0ACP) -> acyl carrier protein + 1,2-ditetradecanoyl-sn-glycerol 3-phosphate  (cytosol)
   Genes: (Oleispira_sp._MAG_02__testmultiplegenomes.RAST.CDS.1450 or Oleispira_sp._MAG_02__testmultiplegenomes.RAST.CDS.2470) or Oleispira_sp._MAG_02__testmultiplegenomes.RAST.CDS.277

26. tetradecanoyl-ACP[acyl-carrier-protein] transferase (TDCOATA)
   CoA + Myristoyl-ACP (n-C14:0ACP) <-> acyl carrier protein + Tetradecanoyl-CoA (n-C14:0CoA)  (cytosol)

27. myristoyl-1-acylglycerol-3-phosphate O-acyltransferase (ACOAAGPAT140)
   1-tetradecanoyl-sn-glycerol 3-phosphate + Tetradecanoyl-CoA (n-C14:0CoA) -> CoA + 1,2-ditetradecanoyl-sn-glycerol 3-phosphate  (cytosol)
   Genes: Oleispira_sp._MAG_02__testmultiplegenomes.RAST.CDS.277

28. CDP-diacylglycerol synthetase (n-C14:0) (DASYN140), EC 2.7.7.41
   CTP + H+ + 1,2-ditetradecanoyl-sn-glycerol 3-phosphate -> CDP-1,2-ditetradecanoylglycerol + Diphosphate  (cytosol)
   Genes: Oleispira_sp._MAG_02__testmultiplegenomes.RAST.CDS.2362

29. Phosphatidylserine syntase (n-C14:0) (PSSA140)
   CDP-1,2-ditetradecanoylglycerol + L-serine -> CMP + H+ + phosphatidylserine (ditetradecanoyl, n-C14:0)  (cytosol)
   Genes: Oleispira_sp._MAG_02__testmultiplegenomes.RAST.CDS.1367

30. Phosphatidylserine decarboxylase (n-C14:0) (PSD140)
   H+ + phosphatidylserine (ditetradecanoyl, n-C14:0) -> CO2 + phosphatidylethanolamine (ditetradecanoyl, n-C14:0)  (cytosol)
   Genes: Oleispira_sp._MAG_02__testmultiplegenomes.RAST.CDS.1421

31. 1-hexadec-7-enoyl-sn-glycerol 3-phosphate O-acyltransferase (n-C16:1) (AGPAT161), EC 2.3.1.51
   1-hexadec-9-enoyl-sn-glycerol 3-phosphate + cis-hexadec-9-enoyl-[acyl-carrier protein] (n-C16:1) -> acyl carrier protein + 1,2-dihexadec-9-enoyl-sn-glycerol 3-phosphate  (cytosol)
   Genes: Oleispira_sp._MAG_02__testmultiplegenomes.RAST.CDS.277

32. CDP-diacylglycerol synthetase (n-C16:1) (DASYN161), EC 2.7.7.41
   CTP + H+ + 1,2-dihexadec-9-enoyl-sn-glycerol 3-phosphate -> CDP-1,2-dihexadec-9-enoylglycerol + Diphosphate  (cytosol)
   Genes: Oleispira_sp._MAG_02__testmultiplegenomes.RAST.CDS.2362

33. Phosphatidylserine syntase (n-C16:1) (PSSA161), EC 2.7.8.8
   CDP-1,2-dihexadec-9-enoylglycerol + L-serine -> CMP + H+ + phosphatidylserine (dihexadec-9-enoyl, n-C16:1)  (cytosol)
   Genes: Oleispira_sp._MAG_02__testmultiplegenomes.RAST.CDS.1367

34. Phosphatidylserine decarboxylase (n-C16:1) (PSD161), EC 4.1.1.65
   H+ + phosphatidylserine (dihexadec-9-enoyl, n-C16:1) -> CO2 + phosphatidylethanolamine (dihexadec-9enoyl, n-C16:1)  (cytosol)
   Genes: Oleispira_sp._MAG_02__testmultiplegenomes.RAST.CDS.1421

35. 1-octadec-7-enoyl-sn-glycerol 3-phosphate O-acyltransferase (n-C18:1) (AGPAT181), EC 2.3.1.51
   1-octadec-11-enoyl-sn-glycerol 3-phosphate + cis-octadec-11-enoyl-[acyl-carrier protein] (n-C18:1) -> acyl carrier protein + 1,2-dioctadec-11-enoyl-sn-glycerol 3-phosphate  (cytosol)
   Genes: (Oleispira_sp._MAG_02__testmultiplegenomes.RAST.CDS.1450 or Oleispira_sp._MAG_02__testmultiplegenomes.RAST.CDS.2470) or Oleispira_sp._MAG_02__testmultiplegenomes.RAST.CDS.277

36. CDP-diacylglycerol synthetase (n-C18:1) (DASYN181), EC 2.7.7.41
   CTP + H+ + 1,2-dioctadec-11-enoyl-sn-glycerol 3-phosphate -> CDP-1,2-dioctadec-11-enoylglycerol + Diphosphate  (cytosol)
   Genes: Oleispira_sp._MAG_02__testmultiplegenomes.RAST.CDS.2362

37. Phosphatidylserine syntase (n-C18:1) (PSSA181), EC 2.7.8.8
   CDP-1,2-dioctadec-11-enoylglycerol + L-serine -> CMP + H+ + phosphatidylserine (dioctadec-11-enoyl, n-C18:1)  (cytosol)
   Genes: Oleispira_sp._MAG_02__testmultiplegenomes.RAST.CDS.1367

38. Phosphatidylserine decarboxylase (n-C18:1) (PSD181), EC 4.1.1.65
   H+ + phosphatidylserine (dioctadec-11-enoyl, n-C18:1) -> CO2 + phosphatidylethanolamine (dioctadec-11-enoyl, n-C18:1)  (cytosol)
   Genes: Oleispira_sp._MAG_02__testmultiplegenomes.RAST.CDS.1421

39. Lysophospholipase L1 (2-acylglycerophosphotidate, n-C14:0) (LPLIPAL1A140)
   1-tetradecanoyl-sn-glycerol 3-phosphate + H2O -> Glycerol 3-phosphate + H+ + tetradecanoate (n-C14:0)  (cytosol)
   Genes: Oleispira_sp._MAG_02__testmultiplegenomes.RAST.CDS.1970 or Oleispira_sp._MAG_02__testmultiplegenomes.RAST.CDS.2087

40. glycerol-3-phosphate acyltransferase (C12:0) (G3PAT120), EC 2.3.1.15
   Dodecanoyl-ACP (n-C12:0ACP) + Glycerol 3-phosphate -> 1-acyl-sn-glycerol 3-phosphate(2-) + acyl carrier protein  (cytosol)
   Genes: Oleispira_sp._MAG_02__testmultiplegenomes.RAST.CDS.49

41. 1-tetradecanoyl-sn-glycerol 3-phosphate O-acyltransferase (n-C12:0) (AGPAT120), EC 2.3.1.51
   1-acyl-sn-glycerol 3-phosphate(2-) + Dodecanoyl-ACP (n-C12:0ACP) -> acyl carrier protein + 1,2-didodecanoyl-sn-glycerol 3-phosphate  (cytosol)
   Genes: Oleispira_sp._MAG_02__testmultiplegenomes.RAST.CDS.277

42. CDP-diacylglycerol synthetase (n-C12:0) (DASYN120), EC 2.7.7.41
   CTP + H+ + 1,2-didodecanoyl-sn-glycerol 3-phosphate -> CDP-1,2-didodecanoylglycerol + Diphosphate  (cytosol)
   Genes: Oleispira_sp._MAG_02__testmultiplegenomes.RAST.CDS.2362

43. Phosphatidylserine syntase (n-C12:0) (PSSA120), EC 2.7.8.8
   CDP-1,2-didodecanoylglycerol + L-serine -> CMP + H+ + phosphatidylserine (didodecanoyl, n-C12:0)  (cytosol)
   Genes: Oleispira_sp._MAG_02__testmultiplegenomes.RAST.CDS.1367

44. Phosphatidylserine decarboxylase (n-C12:0) (PSD120), EC 4.1.1.65
   H+ + phosphatidylserine (didodecanoyl, n-C12:0) -> CO2 + phosphatidylethanolamine (didodecanoyl, n-C12:0)  (cytosol)
   Genes: Oleispira_sp._MAG_02__testmultiplegenomes.RAST.CDS.1421

45. Lysophospholipase L1 (2-acylglycerophosphotidate, n-C12:0) (LPLIPAL1A120)
   1-acyl-sn-glycerol 3-phosphate(2-) + H2O -> laurate + Glycerol 3-phosphate + H+  (cytosol)
   Genes: Oleispira_sp._MAG_02__testmultiplegenomes.RAST.CDS.2087 or Oleispira_sp._MAG_02__testmultiplegenomes.RAST.CDS.1970

46. glycerol-3-phosphate acyltransferase (C14:1) (G3PAT141), EC 2.3.1.15
   Glycerol 3-phosphate + cis-tetradec-7-enoyl-[acyl-carrier protein] (n-C14:1) -> 1-tetradec-7-enoyl-sn-glycerol 3-phosphate + acyl carrier protein  (cytosol)
   Genes: Oleispira_sp._MAG_02__testmultiplegenomes.RAST.CDS.49

47. 1-tetradec-7-enoyl-sn-glycerol 3-phosphate O-acyltransferase (n-C14:1) (AGPAT141), EC 2.3.1.51
   1-tetradec-7-enoyl-sn-glycerol 3-phosphate + cis-tetradec-7-enoyl-[acyl-carrier protein] (n-C14:1) -> acyl carrier protein + 1,2-ditetradec-7-enoyl-sn-glycerol 3-phosphate  (cytosol)
   Genes: Oleispira_sp._MAG_02__testmultiplegenomes.RAST.CDS.277

48. CDP-diacylglycerol synthetase (n-C14:1) (DASYN141), EC 2.7.7.41
   CTP + H+ + 1,2-ditetradec-7-enoyl-sn-glycerol 3-phosphate -> CDP-1,2-ditetradec-7-enoylglycerol + Diphosphate  (cytosol)
   Genes: Oleispira_sp._MAG_02__testmultiplegenomes.RAST.CDS.2362

49. Phosphatidylserine syntase (n-C14:1) (PSSA141)
   CDP-1,2-ditetradec-7-enoylglycerol + L-serine -> CMP + H+ + phosphatidylserine (ditetradec-7-enoyl, n-C14:1)  (cytosol)
   Genes: Oleispira_sp._MAG_02__testmultiplegenomes.RAST.CDS.1367

50. Phosphatidylserine decarboxylase (n-C14:1) (PSD141)
   H+ + phosphatidylserine (ditetradec-7-enoyl, n-C14:1) -> CO2 + phosphatidylethanolamine (ditetradec-7-enoyl, n-C14:1)  (cytosol)
   Genes: Oleispira_sp._MAG_02__testmultiplegenomes.RAST.CDS.1421

51. Lysophospholipase L1 (2-acylglycerophosphotidate, n-C14:1) (LPLIPAL1A141)
   1-tetradec-7-enoyl-sn-glycerol 3-phosphate + H2O -> Glycerol 3-phosphate + H+ + tetradecenoate (n-C14:1)  (cytosol)
   Genes: Oleispira_sp._MAG_02__testmultiplegenomes.RAST.CDS.2087 or Oleispira_sp._MAG_02__testmultiplegenomes.RAST.CDS.1970

52. glycerol-3-phosphate acyltransferase (C16:0) (G3PAT160), EC 2.3.1.15
   Glycerol 3-phosphate + Palmitoyl-ACP (n-C16:0ACP) -> 1-hexadecanoyl-sn-glycerol 3-phosphate + acyl carrier protein  (cytosol)
   Genes: Oleispira_sp._MAG_02__testmultiplegenomes.RAST.CDS.49

53. palmitoyl-1-acylglycerol-3-phosphate O-acyltransferase (ACOAAGPAT160)
   1-hexadecanoyl-sn-glycerol 3-phosphate + Palmitoyl-CoA (n-C16:0CoA) -> CoA + 1,2-dihexadecanoyl-sn-glycerol 3-phosphate  (cytosol)
   Genes: Oleispira_sp._MAG_02__testmultiplegenomes.RAST.CDS.277

54. CDP-diacylglycerol synthetase (n-C16:0) (DASYN160), EC 2.7.7.41
   CTP + H+ + 1,2-dihexadecanoyl-sn-glycerol 3-phosphate -> CDP-1,2-dihexadecanoylglycerol + Diphosphate  (cytosol)
   Genes: Oleispira_sp._MAG_02__testmultiplegenomes.RAST.CDS.2362

55. Phosphatidylserine syntase (n-C16:0) (PSSA160), EC 2.7.8.8
   CDP-1,2-dihexadecanoylglycerol + L-serine -> CMP + H+ + phosphatidylserine (dihexadecanoyl, n-C16:0)  (cytosol)
   Genes: Oleispira_sp._MAG_02__testmultiplegenomes.RAST.CDS.1367

56. Phosphatidylserine decarboxylase (n-C16:0) (PSD160), EC 4.1.1.65
   H+ + phosphatidylserine (dihexadecanoyl, n-C16:0) -> CO2 + phosphatidylethanolamine (dihexadecanoyl, n-C16:0)  (cytosol)
   Genes: Oleispira_sp._MAG_02__testmultiplegenomes.RAST.CDS.1421

57. 1-hexadecanoyl-sn-glycerol 3-phosphate O-acyltransferase (n-C16:0) (AGPAT160), EC 2.3.1.51
   1-hexadecanoyl-sn-glycerol 3-phosphate + Palmitoyl-ACP (n-C16:0ACP) -> acyl carrier protein + 1,2-dihexadecanoyl-sn-glycerol 3-phosphate  (cytosol)
   Genes: Oleispira_sp._MAG_02__testmultiplegenomes.RAST.CDS.277

58. Lysophospholipase L1 (2-acylglycerophosphotidate, n-C16:0) (LPLIPAL1A160)
   1-hexadecanoyl-sn-glycerol 3-phosphate + H2O -> Glycerol 3-phosphate + H+ + Hexadecanoate (n-C16:0)  (cytosol)
   Genes: Oleispira_sp._MAG_02__testmultiplegenomes.RAST.CDS.1970 or Oleispira_sp._MAG_02__testmultiplegenomes.RAST.CDS.2087

59. glycerol-3-phosphate acyltransferase (C18:0) (G3PAT180), EC 2.3.1.15
   Glycerol 3-phosphate + Octadecanoyl-ACP (n-C18:0ACP) -> 1-octadecanoyl-sn-glycerol 3-phosphate + acyl carrier protein  (cytosol)

60. stearoyl-1-acylglycerol-3-phosphate O-acyltransferase (ACOAAGPAT180)
   1-octadecanoyl-sn-glycerol 3-phosphate + Stearoyl-CoA (n-C18:0CoA) -> CoA + 1,2-dioctadecanoyl-sn-glycerol 3-phosphate  (cytosol)
   Genes: Oleispira_sp._MAG_02__testmultiplegenomes.RAST.CDS.277

61. CDP-diacylglycerol synthetase (n-C18:0) (DASYN180), EC 2.7.7.41
   CTP + H+ + 1,2-dioctadecanoyl-sn-glycerol 3-phosphate -> CDP-1,2-dioctadecanoylglycerol + Diphosphate  (cytosol)
   Genes: Oleispira_sp._MAG_02__testmultiplegenomes.RAST.CDS.2362

62. Phosphatidylglycerol synthase (n-C18:0) (PGSA180), EC 2.7.8.5
   CDP-1,2-dioctadecanoylglycerol + Glycerol 3-phosphate -> CMP + H+ + Phosphatidylglycerophosphate (dioctadecanoyl, n-C18:0)  (cytosol)

63. phosphatidylglycerol phosphate phosphatase (n-C18:0) (PGPP180), EC 3.1.3.27
   H2O + Phosphatidylglycerophosphate (dioctadecanoyl, n-C18:0) -> Phosphatidylglycerol (dioctadecanoyl, n-C18:0) + phosphate  (cytosol)
   Genes: Oleispira_sp._MAG_02__testmultiplegenomes.RAST.CDS.1240 or Oleispira_sp._MAG_02__testmultiplegenomes.RAST.CDS.341

64. stearoyl-cardiolipin synthase (CLPNS180)
   2 Phosphatidylglycerol (dioctadecanoyl, n-C18:0) <-> cardiolipin (tetraoctadecanoyl, n-C18:0) + Glycerol  (cytosol)

65. Glycerol dehydrogenase (GLYCDx), EC 1.1.1.6
   Glycerol + NAD+ -> glycerone + H+ + NADH  (cytosol)
   Genes: Oleispira_sp._MAG_02__testmultiplegenomes.RAST.CDS.2200

66. Glycerol Kinase (GLYK), EC 2.7.1.30
   ATP + Glycerol -> ADP + Glycerol 3-phosphate + H+  (cytosol)
   Genes: Oleispira_sp._MAG_02__testmultiplegenomes.RAST.CDS.242 or Oleispira_sp._MAG_02__testmultiplegenomes.RAST.CDS.698

67. Glycerol-3-Phosphate Dehydrogenase (NAD) (G3PD1), EC 1.1.1.8, 1.1.1.94
   Glycerol 3-phosphate + NAD+ <-> Dihydroxyacetone phosphate + H+ + NADH  (cytosol)
   Genes: Oleispira_sp._MAG_02__testmultiplegenomes.RAST.CDS.2118